# Base excision repair - Wolbachia endosymbiont of Liriomyza huidobrensis wLhui
KEGG pathway wenl03410
Organism: Wolbachia endosymbiont of Liriomyza huidobrensis wLhui (Prokaryotes > Bacteria > Alphaproteobacteria > Rickettsiales)
The steps and any description are KEGG's general ones. This genome's genes are matched to them by orthology.
Only part of this genome's gene assignments is listed here.
Class: Genetic Information Processing > Replication and repair

[Genes]
mutM (ACFDSB_04215): formamidopyrimidine-DNA glycosylase [K10563; EC 3.2.2.23, 4.2.99.18]
